Biosynthesis of nucleotide sugars - Yersinia hibernica LC20
KEGG pathway yel01250
Organism: Yersinia hibernica LC20 (Prokaryotes > Bacteria > Enterobacteria > Yersinia)
Projected from a reference pathway through KEGG orthologs, so not all of it need apply to this organism.
Only part of this genome's gene assignments is listed here.
Class: Pathway map

UDP-MurNAc biosynthesis, Fru-6P => UDP-MurNAc (module M00995, complete in this genome):
1) D-Fructose 6-phosphate => D-Glucosamine 6-phosphate. L-Glutamine + D-Fructose 6-phosphate <=> L-Glutamate + D-Glucosamine 6-phosphate (R00768, EC 2.6.1.16). Catalysed by glutamine---fructose-6-phosphate transaminase (isomerizing): glmS (LC20_05292).
2) D-Glucosamine 6-phosphate => alpha-D-Glucosamine 1-phosphate. alpha-D-Glucosamine 1-phosphate <=> D-Glucosamine 6-phosphate (R02060, EC 5.4.2.10). Catalysed by phosphoglucosamine mutase: LC20_04743.
3) alpha-D-Glucosamine 1-phosphate => N-Acetyl-alpha-D-glucosamine 1-phosphate. Acetyl-CoA + alpha-D-Glucosamine 1-phosphate <=> CoA + N-Acetyl-alpha-D-glucosamine 1-phosphate (R05332, EC 2.3.1.157). Catalysed by bifunctional UDP-N-acetylglucosamine pyrophosphorylase / glucosamine-1-phosphate N-acetyltransferase: glmU (LC20_05291).
4) N-Acetyl-alpha-D-glucosamine 1-phosphate => UDP-N-acetyl-alpha-D-glucosamine. UTP + N-Acetyl-alpha-D-glucosamine 1-phosphate <=> Diphosphate + UDP-N-acetyl-alpha-D-glucosamine (R00416, EC 2.7.7.23). Catalysed by bifunctional UDP-N-acetylglucosamine pyrophosphorylase / glucosamine-1-phosphate N-acetyltransferase: glmU.
5) UDP-N-acetyl-alpha-D-glucosamine => UDP-N-acetyl-3-(1-carboxyvinyl)-D-glucosamine. Phosphoenolpyruvate + UDP-N-acetyl-alpha-D-glucosamine <=> UDP-N-acetyl-3-(1-carboxyvinyl)-D-glucosamine + Orthophosphate (R00660, EC 2.5.1.7). Catalysed by UDP-N-acetylglucosamine 1-carboxyvinyltransferase: murA (LC20_00659).
6) UDP-N-acetyl-3-(1-carboxyvinyl)-D-glucosamine => UDP-N-acetylmuramate. UDP-N-acetylmuramate + NAD+ <=> UDP-N-acetyl-3-(1-carboxyvinyl)-D-glucosamine + NADH + H+ (R03191, EC 1.3.1.98). Catalysed by UDP-N-acetylmuramate dehydrogenase: murB (LC20_04957). Alternatively: UDP-N-acetylmuramate + NADP+ <=> UDP-N-acetyl-3-(1-carboxyvinyl)-D-glucosamine + NADPH + H+ (R03192, EC 1.3.1.98). Catalysed by UDP-N-acetylmuramate dehydrogenase: murB.

ADP-LDmanHep biosynthesis, sedoheptulose-7P => ADP-LDmanHep (module M00064, complete in this genome):
1) Sedoheptulose 7-phosphate <=> D-glycero-beta-D-manno-Heptose 7-phosphate (R05645, EC 5.3.1.28). Catalysed by D-sedoheptulose 7-phosphate isomerase: gmhA (LC20_01274).
2) D-glycero-beta-D-manno-Heptose 7-phosphate => D-glycero-beta-D-manno-Heptose 1,7-bisphosphate. ATP + D-glycero-beta-D-manno-Heptose 7-phosphate <=> ADP + D-glycero-beta-D-manno-Heptose 1,7-bisphosphate (R05646, EC 2.7.1.167). Catalysed by D-beta-D-heptose 7-phosphate kinase / D-beta-D-heptose 1-phosphate adenosyltransferase: LC20_00807.
3) D-glycero-beta-D-manno-Heptose 1,7-bisphosphate => D-glycero-beta-D-manno-Heptose 1-phosphate. D-glycero-beta-D-manno-Heptose 1,7-bisphosphate + H2O <=> D-glycero-beta-D-manno-Heptose 1-phosphate + Orthophosphate (R05647, EC 3.1.3.82). Catalysed by D-glycero-D-manno-heptose 1,7-bisphosphate phosphatase: LC20_01228.
4) D-glycero-beta-D-manno-Heptose 1-phosphate => ADP-D-glycero-beta-D-manno-heptose. ATP + D-glycero-beta-D-manno-Heptose 1-phosphate <=> Diphosphate + ADP-D-glycero-beta-D-manno-heptose (R05644, EC 2.7.7.70). Catalysed by D-beta-D-heptose 7-phosphate kinase / D-beta-D-heptose 1-phosphate adenosyltransferase: LC20_00807.
5) ADP-D-glycero-beta-D-manno-heptose <=> ADP-L-glycero-beta-D-manno-heptose (R05176, EC 5.1.3.20). Catalysed by ADP-L-glycero-D-manno-heptose 6-epimerase: LC20_05183.

CMP-KDO biosynthesis, ribulose-5P => CMP-KDO (module M00063, complete in this genome):
1) D-Ribulose 5-phosphate => D-Arabinose 5-phosphate. D-Arabinose 5-phosphate <=> D-Ribulose 5-phosphate (R01530, EC 5.3.1.13). Catalysed by arabinose-5-phosphate isomerase: LC20_00651.
2) D-Arabinose 5-phosphate => 3-Deoxy-D-manno-octulosonate 8-phosphate. 3-Deoxy-D-manno-octulosonate 8-phosphate + Orthophosphate <=> Phosphoenolpyruvate + D-Arabinose 5-phosphate + H2O (R03254, EC 2.5.1.55). Catalysed by 2-dehydro-3-deoxyphosphooctonate aldolase (KDO 8-P synthase): LC20_02400.
3) 3-Deoxy-D-manno-octulosonate 8-phosphate => 3-Deoxy-D-manno-octulosonate. 3-Deoxy-D-manno-octulosonate 8-phosphate + H2O <=> 3-Deoxy-D-manno-octulosonate + Orthophosphate (R03350, EC 3.1.3.45). Catalysed by 3-deoxy-D-manno-octulosonate 8-phosphate phosphatase (KDO 8-P phosphatase): LC20_00650.
4) 3-Deoxy-D-manno-octulosonate => CMP-3-deoxy-D-manno-octulosonate. CTP + 3-Deoxy-D-manno-octulosonate <=> Diphosphate + CMP-3-deoxy-D-manno-octulosonate (R03351, EC 2.7.7.38). Catalysed by 3-deoxy-manno-octulosonate cytidylyltransferase (CMP-KDO synthetase): LC20_03462.

Und-P-alpha-L-Ara4N biosynthesis, UDP-Glc => UDP-L-Ara4FN => Und-P-alpha-L-Ara4N (module M00761, complete in this genome):
1) UDP-glucose => UDP-glucuronate. UDP-glucose + H2O + 2 NAD+ <=> UDP-glucuronate + 2 NADH + 2 H+ (R00286, EC 1.1.1.22). Catalysed by UDPglucose 6-dehydrogenase: LC20_02538.
2) UDP-glucuronate => UDP-L-Ara4O. UDP-glucuronate + NAD+ <=> UDP-L-Ara4O + CO2 + NADH + H+ (R07658, EC 1.1.1.305). Catalysed by UDP-4-amino-4-deoxy-L-arabinose formyltransferase / UDP-glucuronic acid dehydrogenase (UDP-4-keto-hexauronic acid decarboxylating): LC20_02959.
3) UDP-L-Ara4O => UDP-L-Ara4N. UDP-L-Ara4O + L-Glutamate <=> UDP-L-Ara4N + 2-Oxoglutarate (R07659, EC 2.6.1.87). Catalysed by UDP-4-amino-4-deoxy-L-arabinose-oxoglutarate aminotransferase: LC20_07910.
4) UDP-L-Ara4N => UDP-L-Ara4FN. 10-Formyltetrahydrofolate + UDP-L-Ara4N <=> Tetrahydrofolate + UDP-L-Ara4FN (R07660, EC 2.1.2.13). Catalysed by UDP-4-amino-4-deoxy-L-arabinose formyltransferase / UDP-glucuronic acid dehydrogenase (UDP-4-keto-hexauronic acid decarboxylating): LC20_02959.
5) UDP-L-Ara4FN => Undecaprenyl phosphate alpha-L-Ara4FN. UDP-L-Ara4FN + di-trans,poly-cis-Undecaprenyl phosphate <=> Undecaprenyl phosphate alpha-L-Ara4FN + UDP (R07661, EC 2.4.2.53). Catalysed by undecaprenyl-phosphate 4-deoxy-4-formamido-L-arabinose transferase: LC20_02960.
6) Undecaprenyl phosphate alpha-L-Ara4FN => Undecaprenyl phosphate alpha-L-Ara4N. Undecaprenyl phosphate alpha-L-Ara4FN + H2O <=> Undecaprenyl phosphate alpha-L-Ara4N + Formate (R07662, EC 3.5.1.-). Catalysed by undecaprenyl phosphate-alpha-L-ara4FN deformylase: LC20_02958.

dTDP-D-Fuc4NAc biosynthesis, Glc-1P => dTDP-D-Fuc4NAc (module M01025, complete in this genome):
1) D-Glucose 1-phosphate => dTDP-glucose. dTTP + D-Glucose 1-phosphate <=> Diphosphate + dTDP-glucose (R02328, EC 2.7.7.24). Catalysed by glucose-1-phosphate thymidylyltransferase: rfbA (LC20_05068).
2) dTDP-glucose => dTDP-4-oxo-6-deoxy-D-glucose. dTDP-glucose <=> dTDP-4-oxo-6-deoxy-D-glucose + H2O (R06513, EC 4.2.1.46). Catalysed by dTDP-glucose 4,6-dehydratase: LC20_05070.
3) dTDP-4-oxo-6-deoxy-D-glucose => dTDP-4-amino-4,6-dideoxy-D-galactose. dTDP-4-amino-4,6-dideoxy-D-galactose + 2-Oxoglutarate <=> dTDP-4-oxo-6-deoxy-D-glucose + L-Glutamate (R04438, EC 2.6.1.59). Catalysed by dTDP-4-amino-4,6-dideoxygalactose transaminase: LC20_05066.
4) dTDP-4-amino-4,6-dideoxy-D-galactose => dTDP-4-acetamido-4,6-dideoxy-alpha-D-galactose. Acetyl-CoA + dTDP-4-amino-4,6-dideoxy-D-galactose <=> CoA + dTDP-4-acetamido-4,6-dideoxy-alpha-D-galactose (R10142, EC 2.3.1.210). Catalysed by dTDP-4-amino-4,6-dideoxy-D-galactose acyltransferase: LC20_05067.

GDP-Man biosynthesis, Fru-6P => GDP-Man (module M01000, complete in this genome):
1) D-Fructose 6-phosphate <=> D-Mannose 6-phosphate. D-Mannose 6-phosphate <=> D-Fructose 6-phosphate (R00772, EC 5.3.1.8). Catalysed by mannose-6-phosphate isomerase: LC20_02691.
2) D-Mannose 6-phosphate <=> D-Mannose 1-phosphate (R01818, EC 5.4.2.8). Catalysed by phosphomannomutase: LC20_01972.
3) D-Mannose 1-phosphate => GDP-mannose. GTP + D-Mannose 1-phosphate <=> Diphosphate + GDP-mannose (R00885, EC 2.7.7.13). Catalysed by mannose-1-phosphate guanylyltransferase: LC20_01971.

GDP-6-deoxy-Tal biosynthesis, GDP-Man => GDP-6-deoxy-Tal (module M01019, complete in this genome):
1) GDP-mannose => GDP-4-dehydro-6-deoxy-D-mannose. GDP-mannose <=> GDP-4-dehydro-6-deoxy-D-mannose + H2O (R00888, EC 4.2.1.47). Catalysed by GDPmannose 4,6-dehydratase: gmd (LC20_01980).
2) GDP-4-dehydro-6-deoxy-D-mannose => GDP-6-deoxy-D-talose. GDP-6-deoxy-D-talose + NAD+ <=> GDP-4-dehydro-6-deoxy-D-mannose + NADH + H+ (R03396, EC 1.1.1.135). Catalysed by GDP-6-deoxy-D-talose 4-dehydrogenase: LC20_01981. Alternatively: GDP-6-deoxy-D-talose + NADP+ <=> GDP-4-dehydro-6-deoxy-D-mannose + NADPH + H+ (R03398, EC 1.1.1.135). Catalysed by GDP-6-deoxy-D-talose 4-dehydrogenase: LC20_01981.

UDP-Gal biosynthesis, Gal => UDP-Gal (module M00554, complete in this genome):
1) alpha-D-Galactose => alpha-D-Galactose 1-phosphate. ATP + alpha-D-Galactose <=> ADP + alpha-D-Galactose 1-phosphate (R01092, EC 2.7.1.6). Catalysed by galactokinase: LC20_01706.
2) alpha-D-Galactose 1-phosphate => UDP-alpha-D-galactose. UDP-glucose + alpha-D-Galactose 1-phosphate <=> D-Glucose 1-phosphate + UDP-alpha-D-galactose (R00955, EC 2.7.7.12). Catalysed by UDPglucose--hexose-1-phosphate uridylyltransferase: LC20_01707.

UDP-ManNAcA biosynthesis, UDP-GlcNAc => UDP-ManNAcA (module M01014, complete in this genome):
1) UDP-N-acetyl-alpha-D-glucosamine <=> UDP-N-acetyl-D-mannosamine (R00420, EC 5.1.3.14). Catalysed by UDP-N-acetylglucosamine 2-epimerase (non-hydrolysing): LC20_05072.
2) UDP-N-acetyl-D-mannosamine => UDP-N-acetyl-D-mannosaminouronate. UDP-N-acetyl-D-mannosamine + 2 NAD+ + H2O <=> UDP-N-acetyl-D-mannosaminouronate + 2 NADH + 2 H+ (R03317, EC 1.1.1.336). Catalysed by UDP-N-acetyl-D-mannosaminuronic acid dehydrogenase: LC20_05071.

UDP-Glc biosynthesis, Glc => UDP-Glc (module M00549, partly present):
1) alpha-D-Glucose => alpha-D-Glucose 6-phosphate. Reaction R01786 or R02189.
2) alpha-D-Glucose 6-phosphate => D-Glucose 1-phosphate. D-Glucose 1-phosphate <=> alpha-D-Glucose 6-phosphate (R00959, EC 5.4.2.2). Catalysed by phosphoglucomutase: LC20_01651.
3) D-Glucose 1-phosphate => UDP-glucose. UTP + D-Glucose 1-phosphate <=> Diphosphate + UDP-glucose (R00289, EC 2.7.7.9). Catalysed by UTP--glucose-1-phosphate uridylyltransferase: galU (LC20_01985), galU (LC20_01986).

GDP-DDmanHep biosynthesis, sedoheptulose-7P => GDP-DDmanHep (module M01028, partly present):
1) Sedoheptulose 7-phosphate <=> D-glycero-alpha-D-manno-Heptose 7-phosphate (R09769, EC 5.3.1.28). Catalysed by D-sedoheptulose 7-phosphate isomerase: gmhA.
2) D-glycero-alpha-D-manno-Heptose 7-phosphate => D-glycero-alpha-D-manno-Heptose 1,7-bisphosphate. Reaction R09770.
3) D-glycero-alpha-D-manno-Heptose 1,7-bisphosphate => D-glycero-alpha-D-manno-Heptose 1-phosphate. D-glycero-alpha-D-manno-Heptose 1,7-bisphosphate + H2O <=> D-glycero-alpha-D-manno-Heptose 1-phosphate + Orthophosphate (R09771, EC 3.1.3.83). Catalysed by D-glycero-D-manno-heptose 1,7-bisphosphate phosphatase: LC20_01228.
4) D-glycero-alpha-D-manno-Heptose 1-phosphate => GDP-D-glycero-alpha-D-manno-heptose. Reaction R09772.

CDP-Abe biosynthesis, Glc-1P => CDP-Abe (module M01030, partly present):
1) D-Glucose 1-phosphate => CDP-glucose. CTP + D-Glucose 1-phosphate <=> Diphosphate + CDP-glucose (R00956, EC 2.7.7.33). Catalysed by glucose-1-phosphate cytidylyltransferase: rfbF (LC20_00106).
2) CDP-glucose => CDP-4-dehydro-6-deoxy-D-glucose. CDP-glucose <=> CDP-4-dehydro-6-deoxy-D-glucose + H2O (R02426, EC 4.2.1.45). Catalysed by CDP-glucose 4,6-dehydratase: rfbG (LC20_00109).
3) CDP-4-dehydro-6-deoxy-D-glucose => CDP-4-dehydro-3,6-dideoxy-D-glucose. Reaction R03391 or R03392.
4) CDP-4-dehydro-3,6-dideoxy-D-glucose => CDP-abequose. Reaction R08711.

Further reactions:
- UDP-N-acetyl-alpha-D-glucosamine => UDP-2-acetamido-4-dehydro-2,6-dideoxyglucose. UDP-N-acetyl-alpha-D-glucosamine <=> UDP-2-acetamido-4-dehydro-2,6-dideoxyglucose + H2O (R10266, EC 4.2.1.135). Catalysed by UDP-N-acetylglucosamine 4,6-dehydratase: LC20_01462.
- 1,6-Anhydro-N-acetyl-beta-muramate => N-Acetylmuramic acid 6-phosphate. ATP + 1,6-Anhydro-N-acetyl-beta-muramate + H2O <=> ADP + N-Acetylmuramic acid 6-phosphate (R12755, EC 2.7.1.170). Catalysed by anhydro-N-acetylmuramic acid kinase: LC20_02894.
- N-Acetyl-D-glucosamine => N-Acetyl-D-glucosamine 6-phosphate. ATP + N-Acetyl-D-glucosamine <=> ADP + N-Acetyl-D-glucosamine 6-phosphate (R01201, EC 2.7.1.59). Catalysed by N-acetylglucosamine kinase: LC20_03319.
- UDP-glucose <=> UDP-alpha-D-galactose (R00291, EC 5.1.3.2). Catalysed by UDP-glucose 4-epimerase: galE (LC20_01464), galE (LC20_01708).
- D-Glucose 1-phosphate => ADP-glucose. ATP + D-Glucose 1-phosphate <=> Diphosphate + ADP-glucose (R00948, EC 2.7.7.27). Catalysed by glucose-1-phosphate adenylyltransferase: glgC (LC20_00239), glgC (LC20_02111).
- alpha-D-Glucose 6-phosphate <=> D-Fructose 6-phosphate (R13199, EC 5.3.1.9). Catalysed by glucose-6-phosphate isomerase: LC20_00435.
- D-Fructose => D-Fructose 6-phosphate. ATP + D-Fructose <=> ADP + D-Fructose 6-phosphate (R00760, EC 2.7.1.4). Catalysed by fructokinase: LC20_00096, LC20_01326.

Modules complete in this genome:
- CMP-KDO biosynthesis, ribulose-5P => CMP-KDO (M00063)
- ADP-LDmanHep biosynthesis, sedoheptulose-7P => ADP-LDmanHep (M00064)
- Und-P-alpha-L-Ara4N biosynthesis, UDP-Glc => UDP-L-Ara4FN => Und-P-alpha-L-Ara4N (M00761)
- UDP-Gal biosynthesis, Gal => UDP-Gal (M00554)
- UDP-GlcNAc biosynthesis, prokaryotes, Fru-6P => UDP-GlcNAc (M00909)
- UDP-MurNAc biosynthesis, Fru-6P => UDP-MurNAc (M00995)
- UDP-ManNAcA biosynthesis, UDP-GlcNAc => UDP-ManNAcA (M01014)
- dTDP-D-Fuc4NAc biosynthesis, Glc-1P => dTDP-D-Fuc4NAc (M01025)
- GDP-Man biosynthesis, Fru-6P => GDP-Man (M01000)
- GDP-6-deoxy-Tal biosynthesis, GDP-Man => GDP-6-deoxy-Tal (M01019)
